Methionine and cysteine metabolism in Staphylococcus aureus A8115
Subsystem of AGORA2 Staphylococcus aureus A8115, a genome-scale metabolic model of Staphylococcus aureus A8115, version 2.01. It holds 19 reactions and 20 genes.

reaction | equation | compartment | EC | gene rule | PMID
5MTHCYST: Methyltransferase | 5 Methyltetrahydropteroyltri L glutamate + S-Adenosyl-L-homocysteine + proton <-> S-Adenosyl-L-methionine + Tetrahydropteroyltri L glutamate | cytosol | 2.1.1.- | SAJG_RS14925 | -
AHCYSNS_r: S-adenosylhomocysteine nucleosidase reversible | S-Adenosyl-L-homocysteine + Water <-> Adenine + S-Ribosyl-L-homocysteine | cytosol | 3.2.2.9 | SAJG_RS11510 and SAJG_RS11510 | -
RHCCE: S-ribosylhomocysteine cleavage enzyme | S-Ribosyl-L-homocysteine -> 4,5-dihydroxy-2,3-pentanedione + L-homocysteine | cytosol | 4.4.1.21 | SAJG_RS04790 | -
CYSTS: Cystathionine Beta-Synthase | L-homocysteine + L-serine -> L-cystathionine + Water | cytosol | 4.2.1.22 | 553573.3.2237_8.peg or 553573.3.2322_5.peg | -
CYSTGL: Cystathionine G-Lyase | L-cystathionine + Water -> 2-Oxobutanoate + L-cysteine + Ammonium | cytosol | 4.4.1.1 | SAJG_RS15305 | -
SHSL4r: O-succinylhomoserine lyase (elimination), reversible | Water + O-Succinyl-L-homoserine <-> 2-Oxobutanoate + proton + Ammonium + Succinate | cytosol | 4.2.99.9 | SAJG_RS14940 | -
SHSL1r: O-succinylhomoserine lyase reversible | L-cysteine + O-Succinyl-L-homoserine <-> L-cystathionine + proton + Succinate | cytosol | 4.2.99.9 | SAJG_RS14940 | -
CYSTL: cystathionine b-lyase | L-cystathionine + Water -> L-homocysteine + Ammonium + Pyruvate | cytosol | 4.4.1.8 | SAJG_RS14935 | -
METS: Methionine Synthase | 5-Methyltetrahydrofolate + L-homocysteine -> proton + L-methionine + 5,6,7,8-Tetrahydrofolate | cytosol | 2.1.1.13 | - | -
METAT: Methionine Adenosyltransferase | ATP + Water + L-methionine -> S-Adenosyl-L-methionine + hydrogenphosphate + Diphosphate | cytosol | 2.5.1.6 | SAJG_RS12375 | -
METSOXR1r: L-methionine-S-oxide reductase, reversible | L-Methionine Sulfoxide + Reduced thioredoxin <-> Water + L-methionine + Oxidized thioredoxin | cytosol | 1.8.4.13, 1.8.4.14 | SAJG_RS0104705 or SAJG_RS13390 | -
CYSS3r: cysteine synthase (Thiosulfate) | O-Acetyl-L-serine + Reduced thioredoxin + thiosulfate(2-) <-> Acetate + L-cysteine + proton + Sulfite + Oxidized thioredoxin | cytosol | 2.5.1.47 | SAJG_RS12850 or SAJG_RS0104355 | -
CYSDS: Cysteine Desulfhydrase | L-cysteine + Water -> Hydrogen sulfide + Ammonium + Pyruvate | cytosol | 4.4.1.1 | SAJG_RS15305 or SAJG_RS14935 | -
CYSS: cysteine synthase | O-Acetyl-L-serine + Hydrogen sulfide -> Acetate + L-cysteine + proton | cytosol | 2.5.1.47 | 553573.3.2237_8.peg or 553573.3.2322_5.peg | -
METB1: O-Acetyl-L-homoserine succinate-lyase (adding cysteine) | O-Acetyl-L-homoserine + L-cysteine -> Acetate + L-cystathionine + proton | cytosol | 2.5.1.48 | 553573.3.2158.peg | -
MTHPTGHM: 5 methyltetrahydropteroyltriglutamate homocysteine S methyltransferase | 5 Methyltetrahydropteroyltri L glutamate + L-homocysteine -> L-methionine + Tetrahydropteroyltri L glutamate | cytosol | 2.1.1.14 | 553573.3.2155_18.peg | -
HSERTA: homoserine O-trans-acetylase | Acetyl-CoA + L-homoserine <-> O-Acetyl-L-homoserine + Coenzyme A | cytosol | 2.3.1.31 | 553573.3.1768.peg | -
SERATi: Serine acetyltransferase (EC 2.3.1.30) | Acetyl-CoA + L-serine -> O-Acetyl-L-serine + Coenzyme A | cytosol | 2.3.1.30 | 553573.3.1898_1.peg or 553573.3.2598_3.peg | -
r0060: L-Serine Ammonia-Lyase Ec:4.3.1.17 | L-serine -> Ammonium + Pyruvate | cytosol | 4.3.1.17 | SAJG_RS09155 and SAJG_RS09150 | -

Genes: SAJG_RS14925, SAJG_RS11510, SAJG_RS15305, SAJG_RS14935, 553573.3.2237_8.peg, 553573.3.2322_5.peg, SAJG_RS12850, SAJG_RS0104355, 553573.3.1768.peg, SAJG_RS12375, 553573.3.2158.peg, SAJG_RS0104705, SAJG_RS13390, 553573.3.2155_18.peg, SAJG_RS04790, 553573.3.1898_1.peg, 553573.3.2598_3.peg, SAJG_RS14940, SAJG_RS09155, SAJG_RS09150